Cardiolipin Biosynthesis CL(i-13:0/i-20:0/i-19:0/i-12:0) (SMP0059753, PW060697)

Organism: Homo sapiens
Category: Disease

Description
Cardiolipin (CL) is an important component of the inner mitochondrial membrane where it constitutes about 20% of the total lipid composition. It is essential for the optimal function of numerous enzymes that are involved in mitochondrial energy metabolism. (Wikipedia) Cardiolipin biosynthesis occurs mainly in the mitochondria, but there also exists an alternative synthesis route for CDP-diacylglycerol that takes place in the endoplasmic reticulum. This second route may supplement this pathway. All membrane-localized enzymes are coloured dark green in the image. First, dihydroxyacetone phosphate (or glycerone phosphate) from glycolysis is used by the cytosolic enzyme glycerol-3-phosphate dehydrogenase [NAD(+)] to synthesize sn-glycerol 3-phosphate. Second, the mitochondrial outer membrane enzyme glycerol-3-phosphate acyltransferase esterifies an acyl-group to the sn-1 position of sn-glycerol 3-phosphate to form 1-acyl-sn-glycerol 3-phosphate (lysophosphatidic acid or LPA). Third, the enzyme 1-acyl-sn-glycerol-3-phosphate acyltransferase converts LPA into phosphatidic acid (PA or 1,2-diacyl-sn-glycerol 3-phosphate) by esterifying an acyl-group to the sn-2 position of the glycerol backbone. PA is then transferred to the inner mitochondrial membrane to continue cardiolipin synthesis. Fourth, magnesium-dependent phosphatidate cytidylyltransferase catalyzes the conversion of PA into CDP-diacylglycerol. Fifth, CDP-diacylglycerol--glycerol-3-phosphate 3-phosphatidyltransferase synthesizes phosphatidylglycerophosphate (PGP). Sixth, phosphatidylglycerophosphatase and protein-tyrosine phosphatase dephosphorylates PGP to form phosphatidylglycerol (PG). Last, cardiolipin synthase catalyzes the synthesis of cardiolipin by transferring a phosphatidyl group from a second CDP-diacylglycerol to PG. It requires a divalent metal cation cofactor. Newly synthesized cardiolipins undergo remodeling, a process carried out by the enzyme tafazzin. A mutated tafazzin gene disrupts this post-synthetic remodeling and causes Barth syndrome (BTHS), an X-linked human disease (PMID: 16973164). BTHS patients seem to lack acyl specificity and consequently, many potential cardiolipin species can exist (PMID: 16226238).

Reactions and transport
1. NADH + Dihydroxyacetone phosphate + Hydrogen Ion => NAD + Glycerol 3-phosphate; catalysed by Glycerol-3-phosphate dehydrogenase [NAD(+)], cytoplasmic (GPD1)
2. Isotridecanoyl-CoA + Glycerol 3-phosphate => Coenzyme A + LPA(i-13:0/0:0); catalysed by Glycerol-3-phosphate acyltransferase 1, mitochondrial (GPAM)
3. LPA(i-13:0/0:0) + Isoeicosanoyl-CoA => Coenzyme A + PA(i-13:0/i-20:0); catalysed by 1-acyl-sn-glycerol-3-phosphate acyltransferase epsilon (AGPAT5)
4. Cytidine triphosphate + PA(i-13:0/i-20:0) => CDP-DG(i-13:0/i-20:0) + Pyrophosphate; catalysed by Phosphatidate cytidylyltransferase 2 (CDS2); EC 2.7.7.41
5. CDP-DG(i-13:0/i-20:0) + Glycerol 3-phosphate => Cytidine monophosphate + PGP(i-13:0/i-20:0); catalysed by CDP-diacylglycerol--glycerol-3-phosphate 3-phosphatidyltransferase, mitochondrial (PGS1); EC 2.7.8.5
6. Water + PGP(i-13:0/i-20:0) => PG(i-13:0/i-20:0) + Phosphate; catalysed by Phosphatidylglycerophosphatase and protein-tyrosine phosphatase 1 (PTPMT1)
7. PG(i-13:0/i-20:0) + CDP-DG(i-19:0/i-12:0) => Cytidine monophosphate + CL(i-13:0/i-20:0/i-19:0/i-12:0); catalysed by Cardiolipin synthase (CRLS1)

Linked pathways
Glycolysis via Dihydroxyacetone phosphate

Proteins
Phosphatidate cytidylyltransferase 2 (CDS2, O95674); Cardiolipin synthase (CRLS1, Q9UJA2); CDP-diacylglycerol--glycerol-3-phosphate 3-phosphatidyltransferase, mitochondrial (PGS1, Q32NB8); Glycerol-3-phosphate acyltransferase 1, mitochondrial (GPAM, Q9HCL2); Glycerol-3-phosphate dehydrogenase [NAD(+)], cytoplasmic (GPD1, P21695); Phosphatidylglycerophosphatase and protein-tyrosine phosphatase 1 (PTPMT1, Q8WUK0); 1-acyl-sn-glycerol-3-phosphate acyltransferase epsilon (AGPAT5, Q9NUQ2)

Metabolites
CDP-DG(i-13:0/i-20:0); CDP-DG(i-19:0/i-12:0); CL(i-13:0/i-20:0/i-19:0/i-12:0); Coenzyme A; Cytidine monophosphate; Cytidine triphosphate; Dihydroxyacetone phosphate; Glycerol 3-phosphate; Hydrogen Ion; Isoeicosanoyl-CoA; Isotridecanoyl-CoA; LPA(i-13:0/0:0); NAD; NADH; PA(i-13:0/i-20:0); PG(i-13:0/i-20:0); PGP(i-13:0/i-20:0); Phosphate; Pyrophosphate; Water

References
PMID 16678169, PMID 21173190, PMID 22409430, PMID 18238778, PMID 16460752, PMID 24549054, PMID 7772607, PMID 14702039, PMID 17974005